One subsystem of 2702.110 (emmamglass/Gardnerella_Pangenome), a genome-scale metabolic model of Gardnerella vaginalis: 6 reactions and 11 genes.
The model file names no subsystems; reactions are grouped by the subsystem or pathway that their identifiers have in BiGG, VMH, KEGG or MetaCyc, so a group may be only a fragment of its pathway.
Gene identifiers with a prefix, such as spe:Spro_3206, appear to be sequence matches in KEGG and can belong to other species.

- Hippurate + H2O <=> Glycine + Benzoate in the cytosol. N-Benzoylglycine amidohydrolase (EC 3.5.1.32), encoded by spe:Spro_3206.
- L-Glutamate + Phenylpyruvate <=> 2-Oxoglutarate + L-Phenylalanine in the cytosol. Phenylalanine Transaminase (EC 2.6.1.1, 2.6.1.5, 2.6.1.57), encoded by gvh:HMPREF9231_0222 or gvh:HMPREF9231_1230.
- Acetaldehyde + NAD + CoA <=> NADH + Acetyl-CoA + H+ in the cytosol. Acetaldehyde Dehydrogenase (Acetylating) (EC 1.2.1.10), encoded by gvh:HMPREF9231_0240 or gvg:HMPREF0421_21285.
- 2-Phenylacetamide + H2O + H+ <=> NH3 + PACT in the cytosol. 2-phenylacetamide amidohydrolase (EC 3.5.1.4), encoded by lagg:B0E33_10030 or vei:Veis_0353.
- CoA + PACT + ATP => Phenylacetyl-CoA + PPi + AMP + 2 H+ in the cytosol. Phenylacetate-Coa Ligase (EC 6.2.1.30), encoded by dalk:DSCA_28400 or dov:DSCO28_35770 or dwd:DSCW_47150.
- Phenylpyruvate <=> enol-Phenylpyruvate in the cytosol. Phenylpyruvate keto-enol-isomerase (EC 5.3.2.1), encoded by nop:Nos7524_1812.

Subsystem: Phenylalanine metabolism